Cardiolipin Biosynthesis CL(22:5(7Z,10Z,13Z,16Z,19Z)/18:2(9Z,12Z)/22:6(4Z,7Z,10Z,13Z,16Z,19Z)/22:6(4Z,7Z,10Z,13Z,16Z,19Z)) (SMP0095581, PW096602)

Organism: Rattus norvegicus
Category: Metabolic

Summary
Cardiolipin (CL) is an important component of the inner mitochondrial membrane where it constitutes about 20% of the total lipid composition. It is essential for the optimal function of numerous enzymes that are involved in mitochondrial energy metabolism (Wikipedia). Cardiolipin biosynthesis occurs mainly in the mitochondria, but there also exists an alternative synthesis route for CDP-diacylglycerol that takes place in the endoplasmic reticulum. This second route may supplement this pathway. All membrane-localized enzymes are coloured dark green in the image. First, dihydroxyacetone phosphate (or glycerone phosphate) from glycolysis is used by the cytosolic enzyme glycerol-3-phosphate dehydrogenase [NAD(+)] to synthesize sn-glycerol 3-phosphate. Second, the mitochondrial outer membrane enzyme glycerol-3-phosphate acyltransferase esterifies an acyl-group to the sn-1 position of sn-glycerol 3-phosphate to form 1-acyl-sn-glycerol 3-phosphate (lysophosphatidic acid or LPA). Third, the enzyme 1-acyl-sn-glycerol-3-phosphate acyltransferase converts LPA into phosphatidic acid (PA or 1,2-diacyl-sn-glycerol 3-phosphate) by esterifying an acyl-group to the sn-2 position of the glycerol backbone. PA is then transferred to the inner mitochondrial membrane to continue cardiolipin synthesis. Fourth, magnesium-dependent phosphatidate cytidylyltransferase catalyzes the conversion of PA into CDP-diacylglycerol. Fifth, CDP-diacylglycerol--glycerol-3-phosphate 3-phosphatidyltransferase synthesizes phosphatidylglycerophosphate (PGP). Sixth, phosphatidylglycerophosphatase and protein-tyrosine phosphatase dephosphorylates PGP to form phosphatidylglycerol (PG). Last, cardiolipin synthase catalyzes the synthesis of cardiolipin by transferring a phosphatidyl group from a second CDP-diacylglycerol to PG. It requires a divalent metal cation cofactor.

Proteins
Phosphatidate cytidylyltransferase (Cds2, G3V8W2); Phosphatidylglycerophosphatase and protein-tyrosine phosphatase 1 (Ptpmt1, G3V7B6); CDP-diacylglycerol--glycerol-3-phosphate 3-phosphatidyltransferase (Pgs1, D4A5W8); Cardiolipin synthase (CMP-forming) (Crls1, Q5U2V5); Glycerol-3-phosphate dehydrogenase [NAD(+)] (Gpd1l, D3ZAP9); Glycerol-3-phosphate acyltransferase 2, mitochondrial (Gpat2, D3ZI76); 1-acylglycerol-3-phosphate O-acyltransferase 1

Metabolites
CDP-DG(22:5(7Z,10Z,13Z,16Z,19Z)/18:2(9Z,12Z)); CDP-DG(22:6(4Z,7Z,10Z,13Z,16Z,19Z)/22:6(4Z,7Z,10Z,13Z,16Z,19Z)); CL(22:5(7Z,10Z,13Z,16Z,19Z)/18:2(9Z,12Z)/22:6(4Z,7Z,10Z,13Z,16Z,19Z)/22:6(4Z,7Z,10Z,13Z,16Z,19Z)); Clupanodonoyl-CoA; Coenzyme A; Cytidine monophosphate; Cytidine triphosphate; Dihydroxyacetone phosphate; Glycerol 3-phosphate; Hydrogen Ion; LPA(22:5(7Z,10Z,13Z,16Z,19Z)/0:0); Linoleoyl-CoA; NAD; NADH; PA(22:5(7Z,10Z,13Z,16Z,19Z)/18:2(9Z,12Z)); PG(22:5(7Z,10Z,13Z,16Z,19Z)/18:2(9Z,12Z)); PGP(22:5(7Z,10Z,13Z,16Z,19Z)/18:2(9Z,12Z)); Phosphate; Pyrophosphate; Water

Reactions
1. NADH + Dihydroxyacetone phosphate + Hydrogen Ion => NAD + Glycerol 3-phosphate; enzyme: Glycerol-3-phosphate dehydrogenase [NAD(+)], cytoplasmic (Gpd1l)
2. Clupanodonoyl-CoA + Glycerol 3-phosphate => Coenzyme A + LPA(22:5(7Z,10Z,13Z,16Z,19Z)/0:0); enzyme: Glycerol-3-phosphate acyltransferase 2, mitochondrial (Gpat2)
3. Linoleoyl-CoA + LPA(22:5(7Z,10Z,13Z,16Z,19Z)/0:0) => Coenzyme A + PA(22:5(7Z,10Z,13Z,16Z,19Z)/18:2(9Z,12Z)); enzyme: 1-acylglycerol-3-phosphate O-acyltransferase 1
4. Transport: PA(22:5(7Z,10Z,13Z,16Z,19Z)/18:2(9Z,12Z)) [Mitochondrial Outer Membrane] => PA(22:5(7Z,10Z,13Z,16Z,19Z)/18:2(9Z,12Z)) [Mitochondrial Inner Membrane]
5. PA(22:5(7Z,10Z,13Z,16Z,19Z)/18:2(9Z,12Z)) + Cytidine triphosphate => CDP-DG(22:5(7Z,10Z,13Z,16Z,19Z)/18:2(9Z,12Z)) + Pyrophosphate; enzyme: Phosphatidate cytidylyltransferase (Cds2); EC 2.7.7.41
6. CDP-DG(22:5(7Z,10Z,13Z,16Z,19Z)/18:2(9Z,12Z)) + Glycerol 3-phosphate => Cytidine monophosphate + PGP(22:5(7Z,10Z,13Z,16Z,19Z)/18:2(9Z,12Z)); enzyme: CDP-diacylglycerol--glycerol-3-phosphate 3-phosphatidyltransferase (Pgs1); EC 2.7.8.5
7. Water + PGP(22:5(7Z,10Z,13Z,16Z,19Z)/18:2(9Z,12Z)) => Phosphate + PG(22:5(7Z,10Z,13Z,16Z,19Z)/18:2(9Z,12Z)); enzyme: Phosphatidylglycerophosphatase and protein-tyrosine phosphatase 1 (Ptpmt1)
8. CDP-DG(22:6(4Z,7Z,10Z,13Z,16Z,19Z)/22:6(4Z,7Z,10Z,13Z,16Z,19Z)) + PG(22:5(7Z,10Z,13Z,16Z,19Z)/18:2(9Z,12Z)) => Cytidine monophosphate + CL(22:5(7Z,10Z,13Z,16Z,19Z)/18:2(9Z,12Z)/22:6(4Z,7Z,10Z,13Z,16Z,19Z)/22:6(4Z,7Z,10Z,13Z,16Z,19Z)); enzyme: Cardiolipin synthase (CMP-forming) (Crls1)

Linked pathways
Glycolysis via Dihydroxyacetone phosphate